One subsystem of Pseudomonas fluorescens PfO-1 (ModelSEED/ProjectNotebooks), a genome-scale metabolic model of Pseudomonas fluorescens: 70 reactions and 51 genes.
The model file names no subsystems; reactions are grouped by the subsystem or pathway that their identifiers have in BiGG, VMH, KEGG or MetaCyc, so a group may be only a fragment of its pathway.

reaction | equation | compartment | EC | gene rule | PMID
5-Phosphoribosylamine:pyrophosphate phosphoribosyltransferase | H2O + L-Glutamine + PRPP => 5-Phosphoribosylamine + L-Glutamate + PPi | cytosol | 2.4.2.14 | peg_2221 | -
5-Phospho-D-ribosylamine:glycine ligase (ADP-forming) | 5-Phosphoribosylamine + ATP + Glycine => GAR + H+ + ADP + Phosphate | cytosol | 6.3.4.13 | peg_292 | -
10-Formyltetrahydrofolate:5'-phosphoribosylglycinamide | 10-Formyltetrahydrofolate + GAR <=> H+ + N-Formyl-GAR + Tetrahydrofolate | cytosol | 2.1.2.2 | peg_1710 | -
10-Formyltetrahydrofolate:5'-phosphoribosyl-5-amino-4- | 10-Formyltetrahydrofolate + AICAR <=> FAICAR + Tetrahydrofolate | cytosol | 2.1.2.3 | peg_293 | -
IMP 1,2-hydrolase (decyclizing) | H2O + IMP <=> FAICAR | cytosol | 2.1.2.3, 3.5.4.10 | peg_293 | -
5'-Phosphoribosylformylglycinamide:L-glutamine amido-ligase | H2O + L-Glutamine + ATP + N-Formyl-GAR => L-Glutamate + H+ + ADP + 5'-Phosphoribosylformylglycinamidine + Phosphate | cytosol | 6.3.5.3 | peg_1056 | -
2-(Formamido)-N1-(5-phosphoribosyl)acetamidine cyclo-ligase | 5'-Phosphoribosylformylglycinamidine + ATP <=> AIR + H+ + ADP + Phosphate | cytosol | 6.3.3.1 | peg_1711 | -
Guanosine 5'-triphosphate pyrophosphohydrolase | H2O + GTP => PPi + GMP | cytosol | 3.6.1.19, 3.6.1.8 | peg_4474 | -
Guanosine 5'-monophosphate phosphohydrolase | GMP + H2O => H+ + Guanosine + Phosphate | cytosol | 3.1.3.5 | peg_3611 | -
Guanosine ribohydrolase | H2O + Guanosine <=> D-Ribose + Guanine | cytosol | 3.2.2.1, 3.2.2.8 | peg_2266 | -
Adenosine ribohydrolase | H2O + Adenosine <=> D-Ribose + Adenine | cytosol | 3.2.2.1, 3.2.2.7, 3.2.2.8 | peg_2266 | -
Inosine ribohydrolase | Inosine + H2O <=> HYXN + D-Ribose | cytosol | 3.2.2.1, 3.2.2.2, 3.2.2.8 | peg_2266 | -
Xanthosine ribohydrolase | Xanthosine + H2O <=> D-Ribose + XAN | cytosol | 3.2.2.1, 3.2.2.8 | peg_2266 | -
Xanthosine:orthophosphate ribosyltransferase | Xanthosine + H+ + Phosphate <=> Ribose 1-phosphate + XAN | cytosol | 2.4.2.-, 2.4.2.1 | peg_5262 | -
Xanthine:NAD+ oxidoreductase | NAD + HYXN + H2O <=> NADH + H+ + XAN | cytosol | 1.17.1.4 | peg_1898 or peg_1897 or peg_2074 or peg_2073 or peg_1549 | -
xanthine:NAD+ oxidoreductase | NAD + H2O + XAN <=> Urate + NADH + H+ | cytosol | 1.1.1.204, 1.17.1.4 | peg_1898 or peg_1897 or peg_2074 or peg_2073 or peg_1549 | -
XMP:pyrophosphate phosphoribosyltransferase | PRPP + XAN => PPi + XMP | cytosol | 2.4.2.22, 2.4.2.8 | peg_4523 | -
Xanthosine-5'-phosphate:L-glutamine amido-ligase (AMP-forming) | XMP + H2O + L-Glutamine + ATP => L-Glutamate + PPi + GMP + H+ + AMP | cytosol | 6.3.5.2 | peg_5679 | -
ATP:(d)GMP phosphotransferase | GMP + ATP <=> ADP + GDP | cytosol | 2.7.4.8 | peg_4804 or peg_4206 | -
IMP:NAD+ oxidoreductase | NAD + H2O + IMP <=> XMP + NADH + H+ | cytosol | 1.1.1.205 | peg_3236 or peg_5680 | -
Xanthosine 5'-phosphate phosphohydrolase | XMP + H2O => Xanthosine + H+ + Phosphate | cytosol | 3.1.3.5 | peg_3611 | -
guanosine:orthophosphate ribosyltransferase | H+ + Guanosine + Phosphate <=> Ribose 1-phosphate + Guanine | cytosol | 2.4.2.1, 2.4.2.15 | peg_5262 | -
GMP:pyrophosphate phosphoribosyltransferase | PRPP + Guanine => PPi + GMP | cytosol | 2.4.2.22, 2.4.2.7, 2.4.2.8 | peg_4523 | -
Deoxyguanosine:orthophosphate ribosyltransferase | Deoxyguanosine + H+ + Phosphate <=> deoxyribose-1-phosphate + Guanine | cytosol | 2.4.2.1, 2.4.2.4 | peg_5262 | -
Guanine aminohydrolase | H2O + H+ + Guanine => NH3 + XAN | cytosol | 3.5.4.3 | peg_1895 | -
Deoxyadenosine:orthophosphate ribosyltransferase | Deoxyadenosine + H+ + Phosphate <=> deoxyribose-1-phosphate + Adenine | cytosol | 2.4.2.1 | peg_5262 | -
AMP phosphoribohydrolase | H2O + AMP <=> Adenine + ribose-5-phosphate | cytosol | 3.2.2.4 | peg_5153 | -
AMP:pyrophosphate phosphoribosyltransferase | Adenine + PRPP => PPi + AMP | cytosol | 2.4.2.7, 2.4.2.8 | peg_2013 | -
Adenosine:orthophosphate ribosyltransferase | H+ + Adenosine + Phosphate <=> Ribose 1-phosphate + Adenine | cytosol | 2.4.2.1 | peg_5262 | -
inosine:orthophosphate ribosyltransferase | Inosine + H+ + Phosphate <=> HYXN + Ribose 1-phosphate | cytosol | 2.4.2.1, 2.4.2.15 | peg_5262 | -
IMP:pyrophosphate phosphoribosyltransferase | HYXN + PRPP => PPi + IMP | cytosol | 2.4.2.8 | peg_4523 | -
Inosine 5'-monophosphate phosphohydrolase | H2O + IMP => Inosine + H+ + Phosphate | cytosol | 3.1.3.5, 3.1.3.99 | peg_3611 | -
IMP:L-aspartate ligase (GDP-forming) | L-Aspartate + IMP + GTP => Adenylosuccinate + 2 H+ + GDP + Phosphate | cytosol | 6.3.4.4 | peg_209 | -
N6-(1,2-Dicarboxyethyl)AMP AMP-lyase | Adenylosuccinate <=> AMP + Fumarate | cytosol | 4.3.2.2 | peg_4134 | -
1-(5'-Phosphoribosyl)-5-amino-4-(N-succinocarboxamide)-imidazole | SAICAR <=> AICAR + Fumarate | cytosol | 4.3.2.2 | peg_4134 | -
Deoxyinosine:orthophosphate ribosyltransferase | H+ + Deoxyinosine + Phosphate <=> HYXN + deoxyribose-1-phosphate | cytosol | 2.4.2.1, 2.4.2.4 | peg_5262 | -
ATP:GTP 3'-pyrophosphotransferase | ATP + GTP <=> Guanosine 5'-triphosphate,3'-diphosphate + AMP | cytosol | 2.7.6.5 | peg_4475 or peg_4208 | -
2'-Deoxyinosine-5'-triphosphate pyrophosphohydrolase | dITP + H2O => dIMP + PPi | cytosol | 3.6.1.-, 3.6.1.19 | peg_4474 | -
ATP:nucleoside-diphosphate phosphatransferase | IDP + ATP <=> ITP + ADP | cytosol | 2.7.4.6 | peg_4144 | -
Inosine 5'-triphosphate pyrophosphohydrolase | ITP + H2O => PPi + IMP | cytosol | 3.6.1.-, 3.6.1.19, 3.6.1.8 | peg_4474 | -
1-(5-Phospho-D-ribosyl)-5-amino-4-imidazolecarboxylate carboxy-lyase | H+ + 5'-Phosphoribosyl-4-carboxy-5-aminoimidazole => AIR + CO2 | cytosol | 4.1.1.21 | peg_4572 and peg_4571 | -
ADPribose ribophosphohydrolase | ADPribose + H2O => ribose-5-phosphate + AMP | cytosol | 3.6.1.-, 3.6.1.13, 3.6.1.21 | peg_2159 | -
ATP:carbamate phosphotransferase | NH3 + ATP + CO2 <=> H+ + ADP + Carbamoylphosphate | cytosol | 2.7.2.2 | peg_5201 | -
Adenosine 5'-monophosphate phosphohydrolase | H2O + AMP => H+ + Adenosine + Phosphate | cytosol | 3.1.3.5 | peg_3611 | -
Adenosine aminohydrolase | H2O + H+ + Adenosine => NH3 + Inosine | cytosol | 3.5.4.4 | peg_353 | -
ATP:sulfate adenylyltransferase | Sulfate + H+ + ATP <=> PPi + APS | cytosol | 2.7.7.4 | peg_934 and peg_935 | -
ATP:adenylylsulfate 3'-phosphotransferase | ATP + APS <=> ADP + 3-phosphoadenylylsulfate | cytosol | 2.7.1.25 | peg_2147 or peg_170 or peg_935 or peg_5713 | -
Ribonucleotide reductase: GDP | trdrd + GDP => H2O + trdox + dGDP | cytosol | 1.17.4.1 | peg_4688 or peg_4906 | -
ATP:(d)GMP phosphotransferase | dGMP + ATP <=> ADP + dGDP | cytosol | 2.7.4.12, 2.7.4.8 | peg_4804 or peg_4206 | -
ATP:nucleoside-diphosphate phosphatransferase | ATP + dGDP <=> ADP + dGTP | cytosol | 2.7.4.6 | peg_4144 | -
2'-Deoxyguanosine 5'-triphosphate pyrophosphohydrolase | H2O + dGTP => dGMP + PPi | cytosol | 3.6.1.-, 3.6.1.19 | peg_4474 | -
2'-Deoxyguanosine 5'-monophosphate phosphohydrolase | dGMP + H2O => Deoxyguanosine + H+ + Phosphate | cytosol | 3.1.3.5 | peg_3611 | -
dGTP triphosphohydrolase | H2O + dGTP <=> Triphosphate + Deoxyguanosine + H+ | cytosol | 3.1.5.1 | peg_3156 | -
Ribonucleotide reductase: ADP | trdrd + ADP => H2O + trdox + dADP | cytosol | 1.17.4.1 | peg_4688 or peg_4906 | -
ATP:nucleoside-diphosphate phosphatransferase | ATP + dADP <=> ADP + dATP | cytosol | 2.7.4.6 | peg_4144 | -
ATP:AMP phosphotransferase | ATP + dAMP <=> ADP + dADP | cytosol | 2.7.4.11, 2.7.4.3 | peg_1127 | -
XTP pyrophosphohydrolase | H2O + XTP => PPi + XMP | cytosol | 3.6.1.-, 3.6.1.19, 3.6.1.66 | peg_4474 | -
2'-Deoxyadenosine 5'-monophosphate phosphohydrolase | H2O + dAMP => Deoxyadenosine + H+ + Phosphate | cytosol | 3.1.3.5 | peg_3611 | -
Deoxyadenosine aminohydrolase | Deoxyadenosine + H2O + H+ => NH3 + Deoxyinosine | cytosol | 3.5.4.4 | peg_353 | -
Allantoate amidinohydrolase | Allantoate + H2O <=> Urea + Ureidoglycolate | cytosol | 3.5.3.4 | peg_1805 | -
Urea amidohydrolase | Urea + H2O + 2 H+ => 2 NH3 + CO2 | cytosol | 3.5.1.5 | peg_266 and peg_262 and peg_263 | -
Ureidoglycolate amidohydrolase (decarboxylating) | Ureidoglycolate + H2O + 2 H+ => 2 NH3 + CO2 + Glyoxalate | cytosol | 3.5.1.116, 3.5.3.19 | peg_1804 | -
ATP:nucleoside-diphosphate phosphatransferase | ATP + GDP <=> ADP + GTP | cytosol | 2.7.4.6 | peg_4144 | -
Guanosine-3',5'-bis(diphosphate) 3'-pyrophosphohydrolase | Guanosine 3',5'-bis(diphosphate) + H2O => PPi + GDP | cytosol | 3.1.7.2 | peg_2241 and peg_4208 | -
1-(5-Phosphoribosyl)-5-amino-4-carboxyimidazole:L-aspartate ligase | L-Aspartate + ATP + 5'-Phosphoribosyl-4-carboxy-5-aminoimidazole => SAICAR + 2 H+ + ADP + Phosphate | cytosol | 6.3.2.6 | peg_724 | -
ATP phosphohydrolase (protein-secreting) | H2O + ATP => H+ + ADP + Phosphate | cytosol | 3.6.1.15, 3.6.1.3, 3.6.1.5 | none (spontaneous) | -
P1,P4-Bis(5'-nucleosyl)-tetraphosphate nucleotidebisphosphohydrolase | H2O + AppppA => 2 ADP | cytosol | 3.6.1.41 | peg_4191 | -
ATP:AMP phosphotransferase | ATP + AMP <=> 2 ADP | cytosol | 2.7.4.3 | peg_1127 | -
rxn04457 | H+ + 5-Hydroxy-2-oxo-4-ureido-2,5-dihydro-1H-imidazole-5-carboxylate => (R)-Allantoin + CO2 | cytosol | - | none (spontaneous) | -
rxn04456 | H+ + 5-Hydroxy-2-oxo-4-ureido-2,5-dihydro-1H-imidazole-5-carboxylate => (S)(+)-Allantoin_C4H6N4O3 + CO2 | cytosol | 4.1.1.- | none (spontaneous) | -

Subsystem: Purine metabolism